Path2Models BMID000000142547: Pentose phosphate pathway
Organism: Methanosarcina mazei Tuc01
13 reactions and 14 genes.
The model assigns no subsystems; reactions are grouped by the KEGG pathway of their KEGG reaction, so a group may be only a fragment of its pathway. Arrows are two-way because the pipeline did not curate directions.

1. D-fructose-1,6-bisphosphate D-glyceraldehyde-3-phosphate-lyase (glycerone-phosphate-forming), EC 4.1.2.13
   D-fructofuranose 1,6-bisphosphate(4-) <=> D-glyceraldehyde 3-phosphate + glycerone phosphate  (intracellular)
   Genes: MMTUC01_RS03385 [MmTuc01_0735] or MMTUC01_RS06055 [MmTuc01_1317] or MMTUC01_RS07855 [MmTuc01_1701]

2. D-glyceraldehyde 3-phosphate:NADP+ oxidoreductase, EC 1.2.1.9
   H2O + NADP(+) + D-glyceraldehyde 3-phosphate <=> 2 H(+) + 3-phospho-D-glycerate + NADPH  (intracellular)
   Genes: MMTUC01_RS04375 [MmTuc01_0943] or MMTUC01_RS12500 [MmTuc01_2710] or MMTUC01_RS15650 [MmTuc01_3431]

3. D-Fructose-1,6-bisphosphate 1-phosphohydrolase, EC 3.1.3.11
   H2O + D-fructofuranose 1,6-bisphosphate(4-) <=> beta-D-fructofuranose 6-phosphate(2-) + phosphate  (intracellular)
   Genes: glpX [MmTuc01_2233]

4. alpha-D-Glucose 6-phosphate ketol-isomerase, EC 5.3.1.9
   beta-D-fructofuranose 6-phosphate(2-) <=> alpha-D-glucose 6-phosphate(2-)  (intracellular)
   Genes: MMTUC01_RS09465 [MmTuc01_2049]

5. alpha-D-Glucose 6-phosphate ketol-isomerase, EC 5.1.3.15, 5.3.1.9
   alpha-D-glucose 6-phosphate(2-) <=> beta-D-glucose 6-phosphate(2-)  (intracellular)
   Genes: MMTUC01_RS09465 [MmTuc01_2049]

6. D-arabino-hex-3-ulose-6-phosphate isomerase, EC 5.3.1.27
   beta-D-fructofuranose 6-phosphate(2-) <=> D-arabino-hex-3-ulose 6-phosphate(2-)  (intracellular)
   Genes: hxlA [MmTuc01_1255] or hxlB [MmTuc01_2419]

7. D-arabino-hex-3-ulose-6-phosphate formaldehyde-lyase (D-ribulose-5-phosphate-forming), EC 4.1.2.-, 4.1.2.43
   D-ribulose 5-phosphate(2-) + formaldehyde <=> D-arabino-hex-3-ulose 6-phosphate(2-)  (intracellular)
   Genes: hxlA [MmTuc01_1255] or MMTUC01_RS06095 [MmTuc01_1325]

8. ATP:D-fructose-6-phosphate 1-phosphotransferase, EC 2.7.1.11
   H(+) + D-fructofuranose 1,6-bisphosphate(4-) + ADP <=> ATP + beta-D-fructofuranose 6-phosphate(2-)  (intracellular)
   Genes: glpX [MmTuc01_2233]

9. ADP:D-fructose-6-phosphate 1-phosphotransferase, EC 2.7.1.146
   H(+) + AMP + D-fructofuranose 1,6-bisphosphate(4-) <=> ADP + beta-D-fructofuranose 6-phosphate(2-)  (intracellular)
   Genes: glpX [MmTuc01_2233]

10. ATP:D-ribose-5-phosphate diphosphotransferase, EC 2.7.6.1
   H(+) + AMP + 5-phosphoribosyl diphosphate <=> ATP + D-ribose 5-phosphate  (intracellular)
   Genes: MMTUC01_RS10475 [MmTuc01_2255]

11. D-ribose-5-phosphate aldose-ketose-isomerase, EC 5.3.1.20, 5.3.1.6
   D-ribulose 5-phosphate(2-) <=> D-ribose 5-phosphate  (intracellular)
   Genes: rpiA [MmTuc01_0082]

12. D-Ribose 1,5-phosphomutase, EC 5.4.2.2, 5.4.2.7
   alpha-D-ribose 1-phosphate(2-) <=> D-ribose 5-phosphate  (intracellular)
   Genes: glmM [MmTuc01_1580]

13. glyceraldehyde ferredoxin oxidoreductase, EC 1.2.7.5
   H(+) + reduced ferredoxin + D-glycerate <=> oxidized ferredoxin + H2O + D-glyceraldehyde  (intracellular)
   Genes: MMTUC01_RS04375 [MmTuc01_0943] or MMTUC01_RS12500 [MmTuc01_2710] or MMTUC01_RS15650 [MmTuc01_3431]

Genes: MMTUC01_RS03385, MMTUC01_RS06055, MMTUC01_RS07855, glpX, MMTUC01_RS09465, MMTUC01_RS10475, rpiA, glmM, MMTUC01_RS04375, MMTUC01_RS12500, MMTUC01_RS15650, hxlA, MMTUC01_RS06095, hxlB